One subsystem of Path2Models BMID000000142707, a genome-scale metabolic model of Clostridium thermocellum (strain DSM 1313 / LMG 6656 / LQ8): 8 reactions and 6 genes.
The model assigns no subsystems; reactions are grouped by the KEGG pathway of their KEGG reaction, so a group may be only a fragment of its pathway. Arrows are two-way because the pipeline did not curate directions.

reaction | equation | compartment | EC | gene rule | PMID
5,10-Methylenetetrahydrofolate:glycine hydroxymethyltransferase | (6R)-5,10-methylenetetrahydrofolate + H2O + glycine ⇌ L-serine + (6S)-5,6,7,8-tetrahydrofolate | intracellular | 2.1.2.1 | Clo1313_1155 | -
RXN-5341.c | H2O + linamarin ⇌ beta-D-glucose + 2-hydroxy-2-methylpropanenitrile | intracellular | 3.2.1.21 | Clo1313_0820 or Clo1313_1002 or Clo1313_2020 | -
RXN-9674.c | beta-D-glucose + (2R)-2-hydroxy-2-methylbutanenitrile ⇌ lotaustralin + H2O | intracellular | 3.2.1.21 | Clo1313_0820 or Clo1313_1002 or Clo1313_2020 | -
RXN-9588.c | H2O + dhurrin ⇌ beta-D-glucose + (S)-4-hydroxymandelonitrile | intracellular | 3.2.1.-, 3.2.1.21 | Clo1313_0820 or Clo1313_1002 or Clo1313_2020 | -
amygdalin beta-glucosidase | H2O + (R)-amygdalin ⇌ (R)-prunasin + D-glucopyranose | intracellular | 3.2.1.117, 3.2.1.21 | Clo1313_0820 or Clo1313_1002 or Clo1313_2020 | -
(R)-Prunasin beta-D-glucohydrolase | H2O + (R)-prunasin ⇌ mandelonitrile + D-glucopyranose | intracellular | 3.2.1.118, 3.2.1.21 | Clo1313_0820 or Clo1313_1002 or Clo1313_2020 | -
L-aspartate:ammonia ligase (AMP-forming) | H(+) + diphosphate(3-) + AMP + L-asparagine zwitterion ⇌ NH4(+) + ATP + L-aspartate(1-) | intracellular | 6.3.1.1, 6.3.5.4 | Clo1313_2163 or Clo1313_1681 | -
L-Asparagine amidohydrolase | NH4(+) + L-aspartate(1-) ⇌ L-asparagine zwitterion + H2O | intracellular | 3.5.1.1, 3.5.1.38, 3.5.5.4 | Clo1313_1681 or Clo1313_2163 | -

Subsystem: Cyanoamino acid metabolism